One subsystem of Path2Models BMID000000140405, a genome-scale metabolic model of Rickettsia bellii (strain RML369-C): 23 reactions and 29 genes.
The model assigns no subsystems; reactions are grouped by the KEGG pathway of their KEGG reaction, so a group may be only a fragment of its pathway. Arrows are two-way because the pipeline did not curate directions.

reaction | equation | compartment | EC | gene rule | PMID
Acetyl-CoA:acetyl-CoA C-acetyltransferase | CoA + acetoacetyl-CoA(4-) <=> 2 acetyl-CoA(4-) | intracellular | 2.3.1.16, 2.3.1.9 | RBE_0139 | -
acetyl-CoA:enzyme N6-(dihydrolipoyl)lysine S-acetyltransferase | dihydrolipoylprotein + acetyl-CoA(4-) <=> CoA + [Dihydrolipoyllysine-residue acetyltransferase] S-acetyldihydrolipoyllysine | intracellular | 2.3.1.12 | RBE_0300 or RBE_0091 or RBE_0259 or RBE_0260 or RBE_0578 | -
R03270 | H(+) + [Dihydrolipoyllysine-residue acetyltransferase] S-acetyldihydrolipoyllysine + Thiamine diphosphate <=> 2-Hydroxyethyl-ThPP + Enzyme N6-(lipoyl)lysine | intracellular | 1.2.4.1 | RBE_0259 or RBE_0260 or RBE_0091 or RBE_0300 or RBE_0578 | -
pyruvate:thiamin diphosphate acetaldehydetransferase (decarboxylating) | H(+) + H(+) + pyruvate + Thiamine diphosphate <=> CO(2) + 2-Hydroxyethyl-ThPP | intracellular | 1.2.4.1, 2.2.1.6, 4.1.1.1 | RBE_0259 or RBE_0260 or RBE_0091 or RBE_0300 or RBE_0578 or MetaCyc_GJCY_265_MONOMER or MetaCyc_GJCY_266_MONOMER | -
(S)-Malate:NADP+ oxidoreductase(oxaloacetate-decarboxylating) | CO(2) + pyruvate + NADPH <=> NADP(+) + (S)-malate | intracellular | 1.1.1.38, 1.1.1.39, 1.1.1.40, 4.1.1.3 | RBE_0869 or MetaCyc_GJCY_891_MONOMER | -
(S)-malate hydro-lyase (fumarate-forming) | H2O + fumarate(2-) <=> (S)-malate | intracellular | 4.2.1.2 | RBE_1067 or MetaCyc_GJCY_1099_MONOMER | -
(S)-malate:NAD+ oxidoreductase | H(+) + NADH(2-) + oxaloacetate <=> NAD(+) + (S)-malate | intracellular | 1.1.1.299, 1.1.1.37, 1.1.1.38 | RBE_0644 or MetaCyc_GJCY_663_MONOMER | -
(S)-malate:NAD+ oxidoreductase (decarboxylating) | NAD(+) + (S)-malate <=> NADH(2-) + CO(2) + pyruvate | intracellular | 1.1.1.38, 1.1.1.39, 1.1.1.40, 4.1.1.3 | RBE_0869 or MetaCyc_GJCY_891_MONOMER | -
pyruvate:ferredoxin 2-oxidoreductase (CoA-acetylating) | H(+) + CO(2) + reduced ferredoxin + acetyl-CoA(4-) <=> CoA + oxidized ferredoxin + pyruvate | intracellular | 1.2.7.-, 1.2.7.1 | RBE_0091 or RBE_0259 or RBE_0260 or RBE_0300 or RBE_0578 | -
ATP:pyruvate,phosphate phosphotransferase | pyruvate + ATP + phosphate <=> H(+) + diphosphate(3-) + AMP + phosphoenolpyruvate | intracellular | 2.7.9.1 | RBE_1205 or MetaCyc_GJCY_1242_MONOMER | -
ATP:pyruvate 2-O-phosphotransferase | pyruvate + ATP <=> H(+) + ADP + phosphoenolpyruvate | intracellular | 2.7.1.40 | RBE_1353 | -
ATP:oxaloacetate carboxy-lyase (transphosphorylating;phosphoenolpyruvate-forming) | CO(2) + ADP + phosphoenolpyruvate <=> ATP + oxaloacetate | intracellular | 4.1.1.49 | - | -
(S)-malate:NADP+ oxidoreductase | H(+) + oxaloacetate + NADPH <=> NADP(+) + (S)-malate | intracellular | 1.1.1.299, 1.1.1.82 | RBE_0644 | -
acetyl-CoA:glyoxylate C-acetyltransferase (thioester-hydrolysing, carboxymethyl-forming) | H2O + acetyl-CoA(4-) + glyoxylate <=> H(+) + CoA + (S)-malate | intracellular | 2.3.3.9, 4.1.3.2 | - | -
ATP:pyruvate,water phosphotransferase | H2O + pyruvate + ATP <=> 2 H(+) + AMP + phosphoenolpyruvate + phosphate | intracellular | 2.7.9.2 | MetaCyc_GJCY_1242_MONOMER | -
diphosphate:acetate phosphotransferase | acetyl phosphate(2-) + phosphate <=> diphosphate(3-) + acetate | intracellular | 2.7.2.12 | RBE_1212 | -
ATP:acetate phosphotransferase | acetyl phosphate(2-) + ADP <=> acetate + ATP | intracellular | 2.7.2.1, 2.7.2.15 | RBE_1212 or MetaCyc_GJCY_1249_MONOMER | -
Acetyl-CoA:formate C-acetyltransferase | CoA + pyruvate <=> acetyl-CoA(4-) + formate | intracellular | 1.97.1.4, 2.3.1.54 | RBE_0091 or RBE_0259 or RBE_0260 or RBE_0300 or RBE_0578 | -
acetyl-CoA:phosphate acetyltransferase | CoA + acetyl phosphate(2-) <=> acetyl-CoA(4-) + phosphate | intracellular | 2.3.1.8 | RBE_1210 or RBE_1211 or MetaCyc_GJCY_1247_MONOMER or MetaCyc_GJCY_1248_MONOMER | -
acetaldehyde:NAD+ oxidoreductase (CoA-acetylating) | H(+) + NADH(2-) + acetyl-CoA(4-) <=> CoA + acetaldehyde + NAD(+) | intracellular | 1.2.1.10 | - | -
enzyme N6-(dihydrolipoyl)lysine:NAD+ oxidoreductase | H(+) + NADH(2-) + Enzyme N6-(lipoyl)lysine <=> dihydrolipoylprotein + NAD(+) | intracellular | 1.8.1.4 | RBE_0091 or RBE_0578 or RBE_1098 or RBE_1099 or RBE_0259 or RBE_0260 or RBE_0300 | -
(R)-Lactate:NAD+ oxidoreductase | H(+) + NADH(2-) + pyruvate <=> (R)-lactate + NAD(+) | intracellular | 1.1.1.28 | - | -
Succinate:ubiquinone oxidoreductase | succinate(2-) + Ubiquinone <=> Ubiquinol + fumarate(2-) | intracellular | 1.3.5.1 | RBE_1164 or RBE_1167 or RBE_1168 or RBE_1390 | -

Subsystem: Pyruvate metabolism